Rectum.out.p_ctg.gfa.seq.fa.len.circular.fa.121 (ParkinsonLab/ChickenGIT_modeling): ethylene glycol degradation
Organism: an organism or community that the file does not name
6 reactions and 3 genes.

1. 1,2-Ethanediol:NAD+ oxidoreductase (rxn01305_c0), EC 1.1.1.77
   NAD + 1,2-Ethanediol <-> H+ + NADH + Glycolaldehyde  (cytosol)
   Genes: Rectum_out_p_ctg_gfa_seq_fa_len_circular_1647794_1650373 or Rectum_out_p_ctg_gfa_seq_fa_len_circular_599145_598000

2. glycolaldehyde:NAD+ oxidoreductase (rxn00979_c0), EC 1.2.1.21
   H2O + NAD + Glycolaldehyde <-> 2 H+ + NADH + Glycolate  (cytosol)
   Genes: Rectum_out_p_ctg_gfa_seq_fa_len_circular_601475_600048

3. Propane-1,2-diol:NAD+ oxidoreductase (rxn01615_c0), EC 1.1.1.77
   NAD + 1,2-Propanediol <-> H+ + NADH + L-Lactaldehyde  (cytosol)
   Genes: Rectum_out_p_ctg_gfa_seq_fa_len_circular_1647794_1650373 or Rectum_out_p_ctg_gfa_seq_fa_len_circular_599145_598000

4. (S)-lactaldehyde:NAD+ oxidoreductase (rxn01053_c0), EC 1.2.1.21
   H2O + NAD + L-Lactaldehyde -> 2 H+ + NADH + L-Lactate  (cytosol)
   Genes: Rectum_out_p_ctg_gfa_seq_fa_len_circular_601475_600048

5. (S)-Propane-1,2-diol:NAD+ oxidoreductase (rxn15317_c0), EC 1.1.1.77
   NAD + (2S)-propane-1,2-diol <-> H+ + NADH + L-Lactaldehyde  (cytosol)
   Genes: Rectum_out_p_ctg_gfa_seq_fa_len_circular_1647794_1650373 or Rectum_out_p_ctg_gfa_seq_fa_len_circular_599145_598000

6. (R)-Propane-1,2-diol:NAD+ oxidoreductase (rxn02209_c0), EC 1.1.1.77
   NAD + (R)-1,2-Propanediol <-> H+ + NADH + D-Lactaldehyde  (cytosol)
   Genes: Rectum_out_p_ctg_gfa_seq_fa_len_circular_1647794_1650373 or Rectum_out_p_ctg_gfa_seq_fa_len_circular_599145_598000

Genes: Rectum_out_p_ctg_gfa_seq_fa_len_circular_601475_600048, Rectum_out_p_ctg_gfa_seq_fa_len_circular_1647794_1650373, Rectum_out_p_ctg_gfa_seq_fa_len_circular_599145_598000